One subsystem of 386894.6 (emmamglass/ProbioticsAndWomensHealth), a genome-scale metabolic model of Streptococcus iniae 9117: 14 reactions and 20 genes.
The model file names no subsystems; reactions are grouped by the subsystem or pathway that their identifiers have in BiGG, VMH, KEGG or MetaCyc, so a group may be only a fragment of its pathway.
The model names genes by KEGG entries, such as puv:PUV_21100. These are probably homologs, not this organism's own genes.

1. Shikimate 5-Dehydrogenase, EC 1.1.1.25, 1.1.1.282
   Shikimate + NADP <-> NADPH + H+ + 3-Dehydroshikimate  (cytosol)
   Genes: puv:PUV_21100 or sik:K710_0498 or cap:CLDAP_13020

2. 3-DEHYDROQUINATE-DEHYDRATASE-RXN, EC 4.2.1.10
   5-Dehydroquinate <-> 3-Dehydroshikimate + H2O  (cytosol)
   Genes: puv:PUV_21100 or sik:K710_1216

3. L-Arogenate hydro-lyase (decarboxylating), EC 4.2.1.51, 4.2.1.91
   Pretyrosine + H+ -> L-Phenylalanine + H2O + CO2  (cytosol)
   Genes: sbz:A464_2147 or dho:Dia5BBH33_14200 or pbj:VN24_09355 or bof:FQV39_19300 or ddn:DND132_2219 or pru:PRU_0284

4. ATP:shikimate 3-phosphotransferase, EC 2.7.1.71
   ATP + Shikimate <-> 3-phosphoshikimate + ADP + H+  (cytosol)
   Genes: sik:K710_0682

5. 3-Phosphoshikimate 1-Carboxyvinyltransferase, EC 2.5.1.19
   Phosphoenolpyruvate + 3-phosphoshikimate -> Phosphate + 5-O--1-Carboxyvinyl-3-phosphoshikimate  (cytosol)
   Genes: sik:K710_0681

6. Chorismate Synthase, EC 4.2.3.5
   5-O--1-Carboxyvinyl-3-phosphoshikimate -> Phosphate + Chorismate  (cytosol)
   Genes: sik:K710_1215

7. ANS, EC 4.1.3.27
   Chorismate + L-Glutamine -> Pyruvate + Anthranilate + L-Glutamate + H+  (cytosol)
   Genes: siq:DQ08_01300 or bxe:Bxe_A0954

8. ANPRT, EC 2.4.2.18
   Anthranilate + PRPP -> N-5-phosphoribosyl-anthranilate + PPi + H+  (cytosol)
   Genes: daa:AKL17_1428

9. Chorismate Pyruvate-Lyase (Amino-Accepting; Anthranilate-Forming), EC 4.1.3.27
   NH3 + Chorismate -> H2O + Pyruvate + H+ + Anthranilate  (cytosol)
   Genes: siq:DQ08_01300 or bxe:Bxe_A0954

10. Chorismate Mutase, EC 5.4.99.5
   Chorismate -> Prephenate  (cytosol)
   Genes: sik:K710_1304

11. Prephenate Dehydratase, EC 4.2.1.51, 4.2.1.91
   H+ + Prephenate -> Phenylpyruvate + H2O + CO2  (cytosol)
   Genes: sbz:A464_2147 or dho:Dia5BBH33_14200 or pbj:VN24_09355 or bof:FQV39_19300 or ddn:DND132_2219 or pru:PRU_0284

12. L-arogenate:2-oxoglutarate aminotransferase, EC 2.6.1.57, 2.6.1.78
   Oxaloacetate + Pretyrosine <-> L-Aspartate + Prephenate  (cytosol)
   Genes: mdv:C5Q96_00430

13. Dahpsyn-Rxn.N, EC 2.5.1.54, 4.1.2.15
   H2O + Phosphoenolpyruvate + D-Erythrose4-phosphate -> Phosphate + DAHP  (cytosol)
   Genes: sik:K710_1565

14. 3-Dehydroquinate-Synthase-Rxn.D, EC 4.2.3.4
   DAHP -> 5-Dehydroquinate + Phosphate  (cytosol)
   Genes: sik:K710_1564

Subsystem: Phenylalanine, tyrosine and tryptophan biosynthesis